# Cardiolipin Biosynthesis CL(11:0/a-13:0/i-13:0/a-15:0) (SMP0185940)

Organism: Homo sapiens
Category: Metabolite Pathway / Metabolic

## Reactions among these elements
1. Dihydroxyacetone phosphate + NADH => Glycerol 3-phosphate + NAD; catalysed by Glycerol-3-phosphate dehydrogenase [NAD(+)], cytoplasmic (GPD1)

## Proteins
Glycerol-3-phosphate dehydrogenase [NAD(+)], cytoplasmic (GPD1, P21695); 1-Acyl-sn-glycerol-3-phosphate acyltransferase epsilon (AGPAT5, Q9NUQ2); Phosphatidate cytidylyltransferase 2 (CDS2, O95674); CDP-diacylglycerol--glycerol-3-phosphate 3-phosphatidyltransferase, mitochondrial (PGS1, Q32NB8); Phosphatidylglycerophosphatase and protein-tyrosine phosphatase 1 (PTPMT1, Q8WUK0); Cardiolipin synthase (CRLS1, Q9UJA2); Glycerol-3-phosphate acyltransferase

## Genes in the diagram
GPAM

## Metabolites
Anteisotridecanoyl-CoA; CDP-DG(i-13:0/a-15:0); Coenzyme A; Cytidine monophosphate; Cytidine triphosphate; Dihydroxyacetone phosphate; Glycerol 3-phosphate; Hydrogen Ion; NAD; NADH; PG(16:0/16:0); Phosphate; Pyrophosphate; Undecanoyl-CoA; Water

## Summary
Cardiolipin (CL) is an important component of the inner mitochondrial membrane where it constitutes about 20% of the total lipid composition. It is essential for the optimal function of numerous enzymes that are involved in mitochondrial energy metabolism (Wikipedia). Cardiolipin biosynthesis occurs mainly in the mitochondria, but there also exists an alternative synthesis route for CDP-diacylglycerol that takes place in the endoplasmic reticulum. This second route may supplement this pathway. All membrane-localized enzymes are coloured dark green in the image. First, dihydroxyacetone phosphate (or glycerone phosphate) from glycolysis is used by the cytosolic enzyme glycerol-3-phosphate dehydrogenase [NAD(+)] to synthesize sn-glycerol 3-phosphate. Second, the mitochondrial outer membrane enzyme glycerol-3-phosphate acyltransferase esterifies an acyl-group to the sn-1 position of sn-glycerol 3-phosphate to form 1-acyl-sn-glycerol 3-phosphate (lysophosphatidic acid or LPA). Third, the enzyme 1-acyl-sn-glycerol-3-phosphate acyltransferase converts LPA into phosphatidic acid (PA or 1,2-diacyl-sn-glycerol 3-phosphate) by esterifying an acyl-group to the sn-2 position of the glycerol backbone. PA is then transferred to the inner mitochondrial membrane to continue cardiolipin synthesis. Fourth, magnesium-dependent phosphatidate cytidylyltransferase catalyzes the conversion of PA into CDP-diacylglycerol. Fifth, CDP-diacylglycerol--glycerol-3-phosphate 3-phosphatidyltransferase synthesizes phosphatidylglycerophosphate (PGP). Sixth, phosphatidylglycerophosphatase and protein-tyrosine phosphatase dephosphorylates PGP to form phosphatidylglycerol (PG). Last, cardiolipin synthase catalyzes the synthesis of cardiolipin by transferring a phosphatidyl group from a second CDP-diacylglycerol to PG. It requires a divalent metal cation cofactor.

## References
PMID 16678169, PMID 21173190, PMID 22409430, PMID 16460752, PMID 24549054, PMID 7772607, PMID 14702039, PMID 17974005